MetaCyc:L-serine biosynthesis I in an organism or community that the file does not name
Subsystem of Model Exported from COBRA Toolbox (emilpaulitz/PCM), a genome-scale metabolic model of an organism or community that the file does not name. It holds 11 reactions and 6 genes.

1. O-phospho-L-serine phosphohydrolase, EC 3.1.3.3
   H2O, water + O-Phosphoserine + 4.28153 prot_G00030 → Orthophosphate + Serine  (chloroplast)
   Genes: ATBla_1_1G27280

2. 3-Phospho-D-glycerate:NAD+ 2-oxidoreductase, EC 1.1.1.95
   3-Phosphoglycerate + NAD+ + 0.103971 prot_G00313 → NADH + H+, proton + 3-Phosphohydroxypyruvate  (chloroplast)
   Genes: ATBla_1_1G26470

3. 3-Phospho-D-glycerate:NAD+ 2-oxidoreductase (reversible), EC 1.1.1.95
   NADH + H+, proton + 3-Phosphohydroxypyruvate + 0.00622726 prot_G00313 → 3-Phosphoglycerate + NAD+  (chloroplast)
   Genes: ATBla_1_1G26470

4. 3-Phospho-D-glycerate:NAD+ 2-oxidoreductase, EC 1.1.1.95
   3-Phosphoglycerate + NAD+ + 0.0970338 prot_G00701 → NADH + H+, proton + 3-Phosphohydroxypyruvate  (chloroplast)
   Genes: ATBla_1_3G28680

5. 3-Phospho-D-glycerate:NAD+ 2-oxidoreductase (reversible), EC 1.1.1.95
   NADH + H+, proton + 3-Phosphohydroxypyruvate + 0.00581177 prot_G00701 → 3-Phosphoglycerate + NAD+  (chloroplast)
   Genes: ATBla_1_3G28680

6. 3-Phospho-D-glycerate:NAD+ 2-oxidoreductase, EC 1.1.1.95
   3-Phosphoglycerate + NAD+ + 0.0987901 prot_G01193 → NADH + H+, proton + 3-Phosphohydroxypyruvate  (chloroplast)
   Genes: ATBla_1_4G41150

7. 3-Phospho-D-glycerate:NAD+ 2-oxidoreductase (reversible), EC 1.1.1.95
   NADH + H+, proton + 3-Phosphohydroxypyruvate + 0.00591697 prot_G01193 → 3-Phosphoglycerate + NAD+  (chloroplast)
   Genes: ATBla_1_4G41150

8. 3-Phosphoserine:2-oxoglutarate aminotransferase (reversible), EC 2.6.1.52
   Glutamate + 3-Phosphohydroxypyruvate + 0.749197 prot_G00544 → alpha-Ketoglutarate, 2-Oxoglutarate + O-Phosphoserine  (chloroplast)
   Genes: ATBla_1_2G17800

9. 3-Phosphoserine:2-oxoglutarate aminotransferase, EC 2.6.1.52
   alpha-Ketoglutarate, 2-Oxoglutarate + O-Phosphoserine + 0.749197 prot_G00544 → Glutamate + 3-Phosphohydroxypyruvate  (chloroplast)
   Genes: ATBla_1_2G17800

10. 3-Phosphoserine:2-oxoglutarate aminotransferase (reversible), EC 2.6.1.52
   Glutamate + 3-Phosphohydroxypyruvate + 0.757722 prot_G01183 → alpha-Ketoglutarate, 2-Oxoglutarate + O-Phosphoserine  (chloroplast)
   Genes: ATBla_1_4G42560

11. 3-Phosphoserine:2-oxoglutarate aminotransferase, EC 2.6.1.52
   alpha-Ketoglutarate, 2-Oxoglutarate + O-Phosphoserine + 0.757722 prot_G01183 → Glutamate + 3-Phosphohydroxypyruvate  (chloroplast)
   Genes: ATBla_1_4G42560

Genes: ATBla_1_1G27280, ATBla_1_1G26470, ATBla_1_3G28680, ATBla_1_4G41150, ATBla_1_2G17800, ATBla_1_4G42560